One subsystem of KBase model GCF_000021925.1, a genome-scale metabolic model of Desulfitobacterium hafniense DCB-2: 7 reactions and 5 genes.
The model file names no subsystems; reactions are grouped by the subsystem or pathway that their identifiers have in BiGG, VMH, KEGG or MetaCyc, so a group may be only a fragment of its pathway.

1. ATP:4-amino-5-hydroxymethyl-2-methylpyrimidine 5-phosphotransferase, EC 2.7.1.49
   ATP + Toxopyrimidine ⇌ ADP + H+ + 4-Amino-5-phosphomethyl-2-methylpyrimidine  (cytosol)
   Genes: DHAF_RS12500

2. ATP:4-amino-2-methyl-5-phosphomethylpyrimidine phosphotransferase, EC 2.7.4.7
   ATP + H+ + 4-Amino-5-phosphomethyl-2-methylpyrimidine ⇌ ADP + 4-Amino-2-methyl-5-diphosphomethylpyrimidine  (cytosol)
   Genes: DHAF_RS12500

3. 2-methyl-4-amino-5-hydroxymethylpyrimidine-diphosphate:4-methyl-5-(2-phosphoethyl)-thiazole 2-methyl-4-aminopyridine-5-methenyltransferase, EC 2.5.1.3
   4-Methyl-5--2-phosphoethyl-thiazole + 4-Amino-2-methyl-5-diphosphomethylpyrimidine ⇌ PPi + Thiamine phosphate  (cytosol)
   Genes: DHAF_RS12490

4. ATP:thiamin-phosphate phosphotransferase, EC 2.7.4.16
   ATP + H+ + Thiamine phosphate → ADP + TPP  (cytosol)

5. ATP:thiamine diphosphotransferase, EC 2.7.6.2
   ATP + Thiamin ⇌ AMP + TPP + H+  (cytosol)
   Genes: DHAF_RS19185

6. 1-Deoxy-D-xylulose-5-phosphate pyruvate-lyase (carboxylating), EC 2.2.1.7
   Pyruvate + H+ + Glyceraldehyde3-phosphate → CO2 + 1-deoxy-D-xylulose5-phosphate  (cytosol)
   Genes: DHAF_RS17405

7. ATP:4-methyl-5-(2-hydroxyethyl)-thiazole 2-phosphotransferase, EC 2.7.1.50
   ATP + 4-Methyl-5--2-hydroxyethyl-thiazole ⇌ ADP + H+ + 4-Methyl-5--2-phosphoethyl-thiazole  (cytosol)
   Genes: DHAF_RS12485

Genes: DHAF_RS12490, DHAF_RS12500, DHAF_RS19185, DHAF_RS17405, DHAF_RS12485

Subsystem: Thiamine metabolism